Lactobacillus plantarum strain TMW 1.277 (Tjmoutinho/Lactobacillus): Fatty acid biosynthesis
Organism: Lactiplantibacillus plantarum
18 reactions and 5 genes.
The model file names no subsystems; reactions are grouped by the subsystem or pathway that their identifiers have in BiGG, VMH, KEGG or MetaCyc, so a group may be only a fragment of its pathway.

1. Dodecanoyl-[acyl-carrier protein]:malonyl-CoA C-acyltransferase(decarboxylating, oxoacyl- and enoyl-reducing), EC 1.3.1.9, 2.3.1.86
   NADH + 2 H+ + (2E)-Dodecenoyl-[acp] -> NAD + Dodecanoyl-ACP  (cytosol)
   Genes: 1590_._470_._peg_._1406

2. dodecanoyl-[acyl-carrier-protein]:malonyl-[acyl-carrier-protein] C-acyltransferase (decarboxylating), EC 2.3.1.179, 2.3.1.180, 2.3.1.41
   Dodecanoyl-ACP + Malonyl-acyl-carrierprotein- -> CO2 + 3-oxotetradecanoyl-acp + ACP  (cytosol)
   Genes: (1590_._470_._peg_._1396 or 1590_._470_._peg_._528) and 1590_._470_._peg_._1400

3. [Acyl-carrier-protein] acetyltransferase
   CoA + H+ + hexadecanoyl-acp <-> Palmitoyl-CoA + ACP  (cytosol)
   Genes: 1590_._470_._peg_._1398

4. Malonyl-CoA:[acyl-carrier-protein] S-malonyltransferase, EC 2.3.1.39, 2.3.1.85, 2.3.1.86
   H+ + Malonyl-CoA + ACP <-> CoA + Malonyl-acyl-carrierprotein-  (cytosol)
   Genes: 1590_._470_._peg_._1398

5. butyryl-[acyl-carrier protein]:malonyl-[acyl-carrier-protein] C-acyltransferase (decarboxylating), EC 2.3.1.179, 2.3.1.180, 2.3.1.41
   Butyryl-ACP + Malonyl-acyl-carrierprotein- -> CO2 + 3-Oxohexanoyl-[acp] + ACP  (cytosol)
   Genes: (1590_._470_._peg_._1396 or 1590_._470_._peg_._528) and 1590_._470_._peg_._1400

6. acetyl-CoA:[acyl-carrier-protein] S-acetyltransferase, EC 2.3.1.179, 2.3.1.180, 2.3.1.38
   Acetyl-CoA + ACP <-> CoA + Acetyl-ACP  (cytosol)
   Genes: (1590_._470_._peg_._1396 or 1590_._470_._peg_._528) and 1590_._470_._peg_._1400

7. Acyl-[acyl-carrier-protein]:malonyl-[acyl-carrier-protein] C-acyltransferase (decarboxylating), EC 2.3.1.179, 2.3.1.180, 2.3.1.41
   Malonyl-acyl-carrierprotein- + Acetyl-ACP -> CO2 + Acetoacetyl-ACP + ACP  (cytosol)
   Genes: (1590_._470_._peg_._1396 or 1590_._470_._peg_._528) and 1590_._470_._peg_._1400

8. hexanoyl-[acyl-carrier protein]:malonyl-[acyl-carrier-protein] C-acyltransferase (decarboxylating), EC 2.3.1.179, 2.3.1.180, 2.3.1.41
   H+ + Hexanoyl-ACP + Malonyl-acyl-carrierprotein- -> CO2 + 3-oxooctanoyl-acp + ACP  (cytosol)
   Genes: (1590_._470_._peg_._1396 or 1590_._470_._peg_._528) and 1590_._470_._peg_._1400

9. Decanoyl-[acyl-carrier protein]:malonyl-[acyl-carrier-protein] C-acyltransferase (decarboxylating), EC 2.3.1.179, 2.3.1.180, 2.3.1.41
   Decanoyl-ACP + Malonyl-acyl-carrierprotein- -> CO2 + 3-oxododecanoyl-acp + ACP  (cytosol)
   Genes: (1590_._470_._peg_._1396 or 1590_._470_._peg_._528) and 1590_._470_._peg_._1400

10. Tetradecanoyl-[acyl-carrier protein]:malonyl-[acyl-carrier-protein] C-acyltransferase (decarboxylating), EC 2.3.1.179, 2.3.1.180, 2.3.1.41
   Myristoyl-ACP + Malonyl-acyl-carrierprotein- -> CO2 + 3-oxohexadecanoyl-acp + ACP  (cytosol)
   Genes: (1590_._470_._peg_._1396 or 1590_._470_._peg_._528) and 1590_._470_._peg_._1400

11. Octanoyl-[acyl-carrier protein]:malonyl-[acyl-carrier-protein] C-acyltransferase (decarboxylating), EC 2.3.1.179, 2.3.1.180, 2.3.1.41
   Octanoyl-ACP + Malonyl-acyl-carrierprotein- -> CO2 + 3-oxodecanoyl-acp + ACP  (cytosol)
   Genes: (1590_._470_._peg_._1396 or 1590_._470_._peg_._528) and 1590_._470_._peg_._1400

12. Decanoyl-[acyl-carrier protein]:malonyl-CoA C-acyltransferase(decarboxylating, oxoacyl- and enoyl-reducing), EC 1.3.1.9, 2.3.1.86
   NADH + 2 H+ + (2E)-Decenoyl-[acp] -> NAD + Decanoyl-ACP  (cytosol)
   Genes: 1590_._470_._peg_._1406

13. Butyryl-[acyl-carrier protein]:malonyl-CoA C-acyltransferase(decarboxylating, oxoacyl- and enoyl-reducing), EC 1.3.1.9, 2.3.1.86
   NADH + 2 H+ + But-2-enoyl-[acyl-carrier protein] -> NAD + Butyryl-ACP  (cytosol)
   Genes: 1590_._470_._peg_._1406

14. rxn07579, EC 1.3.1.-, 1.3.1.9
   NADH + H+ + (2E)-Octadecenoyl-[acp] <-> NAD + Stearoyl-[acyl-carrier protein]  (cytosol)
   Genes: 1590_._470_._peg_._1406

15. Octanoyl-[acyl-carrier protein]:malonyl-CoA C-acyltransferase(decarboxylating, oxoacyl- and enoyl-reducing), EC 1.3.1.9, 2.3.1.86
   NADH + H+ + (2E)-Octenoyl-[acp] -> NAD + Octanoyl-ACP  (cytosol)
   Genes: 1590_._470_._peg_._1406

16. Hexadecanoyl-[acyl-carrier protein]:malonyl-CoA C-acyltransferase(decarboxylating, oxoacyl- and enoyl-reducing), EC 1.3.1.9, 2.3.1.86
   NADH + H+ + (2E)-Hexadecenoyl-[acp] -> NAD + hexadecanoyl-acp  (cytosol)
   Genes: 1590_._470_._peg_._1406

17. Tetradecanoyl-[acyl-carrier protein]:malonyl-CoA C-acyltransferase(decarboxylating, oxoacyl- and enoyl-reducing), EC 1.3.1.9, 2.3.1.86
   NADH + 2 H+ + (2E)-Tetradecenoyl-[acp] -> NAD + Myristoyl-ACP  (cytosol)
   Genes: 1590_._470_._peg_._1406

18. Hexanoyl-[acyl-carrier protein]:malonyl-CoA C-acyltransferase(decarboxylating, oxoacyl- and enoyl-reducing), EC 1.3.1.9, 2.3.1.86
   NADH + H+ + (2E)-Hexenoyl-[acp] -> NAD + Hexanoyl-ACP  (cytosol)
   Genes: 1590_._470_._peg_._1406